Oxidoreduction of electron transfer metabolites in an organism or community that the file does not name
Subsystem of SRR9205684.asm1 (Gibbons-Lab/2021_microbiome_course_data), a genome-scale metabolic model of an organism or community that the file does not name. It holds 3 reactions and 4 genes.
The model file names no subsystems; reactions are grouped by the subsystem or pathway that their identifiers have in BiGG, VMH, KEGG or MetaCyc, so a group may be only a fragment of its pathway.

1. FNRR3
   Oxidized ferredoxin + Hydrogen -> Reduced ferredoxin + 2 H+  (cytosol)
   Genes: k141_140_164 or k141_97_15

2. NADH dehydrogenase (ubiquinone-8 & 3.5 protons) (NADH6), EC 1.6.5.3
   4.5 H+ [cytosol] + Nicotinamide adenine dinucleotide - reduced [cytosol] + Ubiquinone-8 [cytosol] -> 3.5 H+ [extracellular space] + Nicotinamide adenine dinucleotide [cytosol] + Ubiquinol-8 [cytosol]
   Genes: k141_97_14 and k141_97_15 and k141_97_16

3. Succinyl-coA reductase (NADPH) (SSCOARy), EC 1.2.1.76
   H+ + Nicotinamide adenine dinucleotide phosphate - reduced + Succinyl-CoA <-> Coenzyme A + Nicotinamide adenine dinucleotide phosphate + Succinic semialdehyde  (cytosol)